AGORA2 Helicobacter pylori NQ4110: Purine catabolism
Organism: Helicobacter pylori NQ4110
10 reactions and 10 genes.
Reactions are grouped by the subsystem they have in other AGORA2 strains.

1. 5-Hydroxyisourate amidohydrolase (5HISAH)
   5-Hydroxyisourate + Water <=> 5-Hydroxy-2-oxo-4-ureido-2,5-dihydro-1H-imidazole-5-carboxylate + proton  (cytoplasm)
   Genes: WP_000406745.1 or AYS32_RS02195 or WP_000924908.1 or AYS32_RS03445

2. Purine nucleoside:orthophosphate ribosyltransferase (PNSDOPRT)
   Nebularine + hydrogenphosphate <=> Purine + alpha-D-Ribose 1-phosphate  (cytoplasm)
   Genes: WP_000187707.1 or WP_000725434.1

3. Purine-Nucleoside Phosphorylase (Guanosine) (PUNP3), EC 2.4.2.1, 2.4.2.15
   Guanosine + hydrogenphosphate <=> Guanine + alpha-D-Ribose 1-phosphate  (cytoplasm)
   Genes: AYS32_RS05860 or WP_000187707.1 or WP_000725434.1 or WP_000453290.1
   Rhea 13236; KEGG R02147; MetaNetX MNXR103345

4. Purine-Nucleoside Phosphorylase (Deoxyguanosine) (PUNP4), EC 2.4.2.1, 2.4.2.4
   Deoxyguanosine + hydrogenphosphate <=> 2-Deoxy-D-ribose 1-phosphate + Guanine  (cytoplasm)
   Genes: AYS32_RS05860 or WP_000725434.1 or WP_000187707.1
   Rhea 27741; KEGG R01969; MetaNetX MNXR103346

5. Purine-Nucleoside Phosphorylase (Deoxyadenosine) (PUNP2), EC 2.4.2.1
   2-deoxyadenosine + hydrogenphosphate <=> 2-Deoxy-D-ribose 1-phosphate + Adenine  (cytoplasm)
   Genes: AYS32_RS05860 or WP_000725434.1 or WP_000187707.1
   Rhea 27745; KEGG R02557; MetaNetX MNXR103344

6. Purine-Nucleoside Phosphorylase (Deoxyinosine) (PUNP6), EC 2.4.2.1, 2.4.2.4
   Deoxyinosine + hydrogenphosphate <=> 2-Deoxy-D-ribose 1-phosphate + Hypoxanthine  (cytoplasm)
   Genes: AYS32_RS05860 or WP_000187707.1 or WP_000725434.1
   Rhea 27753; KEGG R02748; MetaNetX MNXR103348

7. Purine-Nucleoside Phosphorylase (Inosine) (PUNP5), EC 2.4.2.1, 2.4.2.15
   Inosine + hydrogenphosphate <=> Hypoxanthine + alpha-D-Ribose 1-phosphate  (cytoplasm)
   Genes: AYS32_RS05860 or WP_000725434.1 or WP_000187707.1 or WP_000453290.1
   Rhea 27649; KEGG R01863; MetaNetX MNXR103347

8. 5-Ureido-4-imidazole carboxylate hydrolase (UICH)
   5-Ureido-4-imidazole carboxylate + Water + 2 proton <=> 4-Amino-5-imidazolecarboxylic acid + Carbon dioxide + Ammonium  (cytoplasm)
   Genes: AYS32_RS01095

9. Ureidoglycine aminohydrolase (URDGLYAH), EC 3.5.3.26
   Water + Ureidoglycine <=> Ammonium + (-)-Ureidoglycolate  (cytoplasm)
   Genes: AYS32_RS01095
   MetaNetX MNXR84385

10. Xanthine phosphoribosyltransferase, reversible (XPPTr), EC 2.4.2.22, 2.4.2.8
   Diphosphate + Xanthosine 5-phosphate <=> 5-Phospho-alpha-D-ribose 1-diphosphate + Xanthine  (cytoplasm)
   Genes: AYS32_RS04190
   MetaNetX MNXR70076